Lactobacillus kunkeei EFB6 (Tjmoutinho/Lactobacillus): Terpenoid backbone biosynthesis
Organism: Apilactobacillus kunkeei EFB6
9 reactions and 9 genes.
The model file names no subsystems; reactions are grouped by the subsystem or pathway that their identifiers have in BiGG, VMH, KEGG or MetaCyc, so a group may be only a fragment of its pathway.

1. ATP:(R)-mevalonate 5-phosphotransferase (rxn01607_c), EC 2.7.1.36
   ATP + Mevalonic acid ⇌ ADP + H+ + 5-phosphomevalonate  (cytosol)
   Genes: 1419324_._3_._peg_._54 or (1419324_._3_._peg_._1191 or 1419324_._3_._peg_._427)

2. ATP:(R)-5-phosphomevalonate phosphotransferase (rxn02322_c), EC 2.7.4.2
   ATP + H+ + 5-phosphomevalonate ⇌ ADP + 5-diphosphomevalonate  (cytosol)
   Genes: 1419324_._3_._peg_._52

3. ATP:(R)-5-diphosphomevalonate carboxy-lyase (adding ATP; isopentenyl-diphosphate-forming) (rxn00829_c), EC 4.1.1.33
   ATP + 5-diphosphomevalonate → ADP + Phosphate + CO2 + Isopentenyldiphosphate  (cytosol)
   Genes: 1419324_._3_._peg_._53

4. Isopentenyl-diphosphate delta3-delta2-isomerase (rxn00830_c), EC 5.3.3.2
   Isopentenyldiphosphate ⇌ DMAPP  (cytosol)
   Genes: 1419324_._3_._peg_._51

5. Dimethylallyl-diphosphate:isopentenyl-diphosphate (rxn01213_c), EC 2.5.1.1
   Isopentenyldiphosphate + DMAPP → PPi + H+ + Geranyldiphosphate  (cytosol)
   Genes: 1419324_._3_._peg_._11

6. Geranyl-diphosphate:isopentenyl-diphosphate geranyltrans-transferase (rxn01466_c), EC 2.5.1.10
   Isopentenyldiphosphate + Geranyldiphosphate → PPi + H+ + Farnesyldiphosphate  (cytosol)
   Genes: 1419324_._3_._peg_._11 or 1419324_._3_._peg_._11

7. Undecaprenyl diphosphate synthase (rxn09345_c), EC 2.5.1.31
   8 Isopentenyldiphosphate + Farnesyldiphosphate ⇌ 8 PPi + 8 H+ + Bactoprenyl diphosphate  (cytosol)
   Genes: 1419324_._3_._peg_._330

8. (2E,6E)-farnesyl-diphosphate:isopentenyl-diphosphate farnesyltranstransferase (adding 3 isopentenyl units) (rxn13477_c), EC 2.5.1.83
   3 Isopentenyldiphosphate + Farnesyldiphosphate → 3 PPi + 3 H+ + all-trans-Hexaprenyl diphosphate  (cytosol)

9. (R)-Mevalonate:NAD+ oxidoreductase (CoA-acetylating) (rxn01500_c), EC 1.1.1.88
   2 NAD + CoA + Mevalonic acid ⇌ 2 NADH + 2 H+ + HMG-CoA  (cytosol)
   Genes: 1419324_._3_._peg_._620